AGORA2 Enterobacter sp MGH 8: Glyoxylate and dicarboxylate metabolism
Organism: Enterobacter sp MGH 8
8 reactions and 14 genes.

- Formate + NAD+ -> CO2 + NADH in the cytosol. Formate Dehydrogenase (EC 1.2.1.2), encoded by L354_RS12420 or (L354_RS12410 or L354_RS12405) or L354_RS12415 or (L354_RS01895 or L354_RS01890) or L354_RS01880 or L354_RS01885 or L354_RS01900.
- glycolaldehyde + H2O + NAD+ <-> glycolate + 2 H+ + NADH in the cytosol. Glycolaldehyde dehydrogenase (EC 1.2.1.21), encoded by L354_RS13170.
- CoA + H+ + L-malate <-> Acetyl-CoA + glyoxylate + H2O in the cytosol. Glyoxylate synthase, reversible (EC 2.3.3.9), encoded by L354_RS21685.
- glyoxylate + H2O + NAD+ -> 2 H+ + NADH + oxalate(2-) in the cytosol. Glyoxylate Oxidase, encoded by L354_RS05620.
- H+ + (S)-lactaldehyde + NADH <-> (S)-propane-1,2-diol + NAD+ in the cytosol. lacaldehyde reductase (S-propane-1,2-diol forming) (EC 1.1.1.77), no gene assigned.
- 2-phosphonatoglycolate(3-) + H2O -> glycolate + phosphate in the cytosol. Phosphoglycolate Phosphatase (EC 3.1.3.18), encoded by L354_RS03380.
- 2-Hydroxy-3-oxopropanoate + H+ + NADH -> D-glycerate + NAD+ in the cytosol. tartronate semialdehyde reductase irreversible, encoded by L354_RS04545.
- 2-Hydroxy-3-oxopropanoate + H+ + NADPH <-> D-glycerate + NADP+ in the cytosol. tartronate semialdehyde reductase, NADP (EC 1.1.1.60), encoded by L354_RS04545.

Genes: L354_RS12420, L354_RS12410, L354_RS12405, L354_RS12415, L354_RS01895, L354_RS01890, L354_RS01880, L354_RS01885, L354_RS01900, L354_RS13170, L354_RS05620, L354_RS21685, L354_RS03380, L354_RS04545